Frigoribacterium sp. Leaf164 (dtriadis/ModelSEEDpy): Benzoate degradation
Organism: Frigoribacterium sp. Leaf164
7 reactions and 3 genes.
The model file names no subsystems; reactions are grouped by the subsystem or pathway that their identifiers have in BiGG, VMH, KEGG or MetaCyc, so a group may be only a fragment of its pathway.

1. (S)-3-Hydroxybutanoyl-CoA:NADP+ oxidoreductase (rxn01452_c0), EC 1.1.1.157
   NADPH + H+ + Acetoacetyl-CoA → NADP + (S)-3-Hydroxybutyryl-CoA  (cytosol)
   Genes: ASF82_RS12965

2. 2-hydroxymuconate-semialdehyde formylhydrolase (rxn01896_c0), EC 3.7.1.9
   Formate + H+ + Oxopent-4-enoate ⇌ H2O + 2-Hydroxymuconic semialdehyde  (cytosol)
   Genes: ASF82_RS08460

3. 4-Carboxymethylbut-3-en-4-olide enol-lactonohydrolase (rxn02144_c0), EC 3.1.1.24
   H2O + 3-oxoadipate-enol-lactone → H+ + 3-Oxoadipate  (cytosol)
   Genes: ASF82_RS02210

4. dicarboxylate 3oxoacyl-coa thiolase (c7:0) (rxn03866_c0), EC 2.3.1.-
   Acetyl-CoA + Glutaryl-CoA → CoA + 3-Ketopimelyl-CoA  (cytosol)

5. 3-hydroxypimeloyl-CoA:NAD+ oxidoreductase (rxn03617_c0), EC 1.1.1.259
   3-Ketopimelyl-CoA + NADH + H+ → 3-Hydroxypimelyl-CoA + NAD  (cytosol)

6. dicarboxylate enoyl-coa hydratase (c7:0) (rxn03880_c0), EC 4.2.1.-
   3-Hydroxypimelyl-CoA → 6-Carboxyhex-2-enoyl-CoA + H2O  (cytosol)

7. pimeloyl-CoA:NAD+ oxidoreductase (rxn03622_c0), EC 1.3.1.62
   NADH + 6-Carboxyhex-2-enoyl-CoA → Pimeloyl-CoA + NAD  (cytosol)

Genes: ASF82_RS12965, ASF82_RS08460, ASF82_RS02210